One subsystem of Rectum.out.p_ctg.gfa.seq.fa.len.linear.fa.bin.313 (ParkinsonLab/ChickenGIT_modeling), a genome-scale metabolic model of an organism or community that the file does not name: 5 reactions and 3 genes.

1. ATP:AMP phosphotransferase, EC 2.7.4.3
   ATP + H+ + AMP ⇌ 2 ADP  (cytosol)
   Genes: Rectum_out_p_ctg_gfa_seq_fa_len_linear_f_786992_787630

2. IMP:L-aspartate ligase (GDP-forming), EC 6.3.4.4
   GTP + L-Aspartate + IMP → Phosphate + 2 H+ + GDP + Adenylosuccinate  (cytosol)
   Genes: Rectum_out_p_ctg_gfa_seq_fa_len_linear_f_113731_114987

3. N6-(1,2-dicarboxyethyl)AMP AMP-lyase (fumarate-forming), EC 4.3.2.2
   Adenylosuccinate ⇌ AMP + Fumarate  (cytosol)
   Genes: Rectum_out_p_ctg_gfa_seq_fa_len_linear_f_115023_116402

4. 1-(5'-Phosphoribosyl)-5-amino-4-(N-succinocarboxamide)-imidazole AMP-lyase, EC 4.3.2.2
   SAICAR ⇌ H+ + Fumarate + AICAR  (cytosol)
   Genes: Rectum_out_p_ctg_gfa_seq_fa_len_linear_f_115023_116402

5. ATP:dAMP phosphotransferase, EC 2.7.4.3
   ATP + H+ + dAMP ⇌ ADP + dADP  (cytosol)
   Genes: Rectum_out_p_ctg_gfa_seq_fa_len_linear_f_786992_787630

Genes: Rectum_out_p_ctg_gfa_seq_fa_len_linear_f_786992_787630, Rectum_out_p_ctg_gfa_seq_fa_len_linear_f_115023_116402, Rectum_out_p_ctg_gfa_seq_fa_len_linear_f_113731_114987

Subsystem: adenosine ribonucleotides de novo biosynthesis